Pathway: Base excision repair - Bacteroides fragilis NCTC 9343
KEGG pathway bfs03410
Organism: Bacteroides fragilis NCTC 9343 (Prokaryotes > Bacteria > Bacteroidota > Bacteroides)
The steps and any description are KEGG's general ones. This genome's genes are matched to them by orthology.
Class: Genetic Information Processing > Replication and repair

Genes:
  BF9343_3020: putative endonuclease [K10773; EC 3.2.2.-, 4.2.99.18]
  ung (BF9343_3508): putative uracil-DNA glycosylase [K03648; EC 3.2.2.27]
  BF9343_3226: putative uracil-DNA glycosylase [K03648; EC 3.2.2.27]
  BF9343_1493: putative A/G-specific adenine glycosylase [K03575; EC 3.2.2.31]
  tag (BF9343_3603): putative DNA-3-methyladenine glycosylase I [K01246; EC 3.2.2.20]
  exoA (BF9343_2504): exodeoxyribonuclease [K01142; EC 3.1.11.2]
  nfo (BF9343_1132): putative endonuclease IV [K01151; EC 3.1.21.2]
  polA (BF9343_0103): putative DNA polymerase I [K02335; EC 2.7.7.7]
  BF9343_3604: putative single-stranded-DNA-specific exonuclease [K07462; EC 3.1.-.-]
  ligA (BF9343_2404): putative DNA ligase [K01972; EC 6.5.1.2]
